Murein Recycling in an organism or community that the file does not name
Subsystem of iSSON_1240 (pascalaldo/bigg_models_data), a genome-scale metabolic model of an organism or community that the file does not name. It holds 38 reactions and 29 genes.
The model file names no subsystems; reactions are grouped by the subsystem or pathway that their identifiers have in BiGG, VMH, KEGG or MetaCyc, so a group may be only a fragment of its pathway.

reaction | equation | compartment | EC | gene rule | PMID
ALAALAD: D-alanine-D-alanine dipeptidase | D-Alanyl-D-alanine + H2O => 2 D-Alanine | cytosol | 3.4.13.22 | SSON_1636 | -
MDDEP2pp: murein D,D-endopeptidase (murein3px4p) (periplasm) | H2O + two disacharide linked murein units, tripeptide crosslinked tetrapeptide (A2pm->D-ala) (middle of chain) => two linked disacharide tetrapeptide and tripeptide murein units (uncrosslinked, middle of chain) | periplasm | - | SSON_3330 or SSON_2386 or SSON_2191 | -
MLTGY2pp: murein lytic transglycosylase (murein4p3p) (periplasm) | two linked disacharide tetrapeptide and tripeptide murein units (uncrosslinked, middle of chain) => N-Acetyl-D-glucosamine(anhydrous)N-Acetylmuramyl-tripeptide + N-Acetyl-D-glucosamine(anhydrous)N-Acetylmuramyl-tetrapeptide | periplasm | - | SSON_1184 or SSON_2641 or SSON_3233 or SSON_4542 or SSON_2970 or SSON_2845 | -
AGM3PApp: N-Acetyl-D-glucosamine(anhydrous)N-Acetylmuramyl-tripeptide amidase (periplasm) | N-Acetyl-D-glucosamine(anhydrous)N-Acetylmuramyl-tripeptide + H2O => L-alanine-D-glutamate-meso-2,6-diaminoheptanedioate + N-Acetyl-D-glucosamine(anhydrous)N-Acetylmuramic acid | periplasm | - | SSON_2524 or SSON_2974 or SSON_4354 | -
3PEPTabcpp: tripeptide (LalaDgluMdap) transport via ABC system (periplasm) | L-alanine-D-glutamate-meso-2,6-diaminoheptanedioate [periplasm] + ATP [cytosol] + H2O [cytosol] => L-alanine-D-glutamate-meso-2,6-diaminoheptanedioate [cytosol] + ADP [cytosol] + H+ [cytosol] + Phosphate [cytosol] | several | - | SSON_1804 and SSON_1936 and SSON_1935 and SSON_1934 and SSON_1933 | -
LADGMDH: L-alanyl-gamma-D-glutamyl-meso-diaminopimelate hydrolase | L-alanine-D-glutamate-meso-2,6-diaminoheptanedioate + H2O => meso-2,6-Diaminoheptanedioate + L-alanine-D-glutamate | cytosol | - | SSON_1812 | -
ALAGLUE: L-alanyl-gamma-glutamate epimerase | L-alanine-D-glutamate <=> L-alanine-L-glutamate | cytosol | 5.1.1.20 | SSON_1813 | -
LALGP: L-alanyl-gamma-L-glutamate peptidase | L-alanine-L-glutamate + H2O => L-Alanine + L-Glutamate | cytosol | 3.4.13.18 | SSON_0279 | -
UM3PL: UDP-N-acetylmuramate:L-alanyl-gamma-D-glutamyl-meso-diaminopimelate ligase | L-alanine-D-glutamate-meso-2,6-diaminoheptanedioate + ATP + UDP-N-acetylmuramate => ADP + H+ + Phosphate + UDP-N-acetylmuramoyl-L-alanyl-D-gamma-glutamyl-meso-2,6-diaminopimelate | cytosol | - | SSON_4414 | -
AGMt2pp: GlcNAc-anhMurNAc transport in via proton symport (periplasm) | N-Acetyl-D-glucosamine(anhydrous)N-Acetylmuramic acid [periplasm] + H+ [periplasm] => N-Acetyl-D-glucosamine(anhydrous)N-Acetylmuramic acid [cytosol] + H+ [cytosol] | several | - | SSON_0416 | -
AGMH: N-Acetyl-D-glucosamine(anhydrous)N-Acetylmuramyl beta -1,4-N-acetylglucosaminidase | N-Acetyl-D-glucosamine(anhydrous)N-Acetylmuramic acid + H2O => N-Acetyl-D-glucosamine + 1,6-anhydrous-N-Acetylmuramate | cytosol | - | SSON_1127 | -
ACGAMK: N-acetylglucosamine kinase | N-Acetyl-D-glucosamine + ATP => N-Acetyl-D-glucosamine 6-phosphate + ADP + H+ | cytosol | 2.7.1.59 | SSON_1139 | -
ANHMK: 1,6-anhydrous-N-Acetylmuramate kinase | 1,6-anhydrous-N-Acetylmuramate + ATP + H2O => N-acetylmuramate 6-phosphate + ADP + H+ | cytosol | - | SSON_1516 | -
AGM3Pt2pp: GlcNAc-anhMurNAc tripeptide transport in via proton symport (periplasm) | N-Acetyl-D-glucosamine(anhydrous)N-Acetylmuramyl-tripeptide [periplasm] + H+ [periplasm] => N-Acetyl-D-glucosamine(anhydrous)N-Acetylmuramyl-tripeptide [cytosol] + H+ [cytosol] | several | - | SSON_0416 | -
AGM3PA: N-Acetyl-D-glucosamine(anhydrous)N-Acetylmuramyl-tripeptide amidase | N-Acetyl-D-glucosamine(anhydrous)N-Acetylmuramyl-tripeptide + H2O => L-alanine-D-glutamate-meso-2,6-diaminoheptanedioate + N-Acetyl-D-glucosamine(anhydrous)N-Acetylmuramic acid | cytosol | - | SSON_0118 | -
AGM3PH: N-Acetyl-D-glucosamine(anhydrous)N-Acetylmuramyl-tripeptide beta -1,4-N-acetylglucosaminidase | N-Acetyl-D-glucosamine(anhydrous)N-Acetylmuramyl-tripeptide + H2O => N-Acetyl-D-glucosamine + 1,6-anhydrous-N-Acetylmuramyl-tripeptide | cytosol | - | SSON_1127 | -
AM3PA: anhydrous-N-Acetylmuramyl-tripeptide amidase | 1,6-anhydrous-N-Acetylmuramyl-tripeptide + H2O => L-alanine-D-glutamate-meso-2,6-diaminoheptanedioate + 1,6-anhydrous-N-Acetylmuramate | cytosol | - | SSON_0118 | -
AGM4PApp: N-Acetyl-D-glucosamine(anhydrous)N-Acetylmuramyl-tetrapeptide amidase (periplasm) | N-Acetyl-D-glucosamine(anhydrous)N-Acetylmuramyl-tetrapeptide + H2O => L-alanine-D-glutamate-meso-2,6-diaminoheptanedioate-D-alanine + N-Acetyl-D-glucosamine(anhydrous)N-Acetylmuramic acid | periplasm | - | SSON_2524 or SSON_2974 or SSON_4354 | -
4PCPpp: tetrapeptide L,D-carboxypeptidase (periplasm) | L-alanine-D-glutamate-meso-2,6-diaminoheptanedioate-D-alanine + H2O => L-alanine-D-glutamate-meso-2,6-diaminoheptanedioate + D-Alanine | periplasm | - | - | -
4PEPTabcpp: tetrapeptide (LalaDgluMdapDala) transport via ABC system (periplasm) | L-alanine-D-glutamate-meso-2,6-diaminoheptanedioate-D-alanine [periplasm] + ATP [cytosol] + H2O [cytosol] => L-alanine-D-glutamate-meso-2,6-diaminoheptanedioate-D-alanine [cytosol] + ADP [cytosol] + H+ [cytosol] + Phosphate [cytosol] | several | - | SSON_1937 and SSON_1936 and SSON_1935 and SSON_1934 and SSON_1933 | -
4PCP: tetrapeptide L,D-carboxypeptidase | L-alanine-D-glutamate-meso-2,6-diaminoheptanedioate-D-alanine + H2O => L-alanine-D-glutamate-meso-2,6-diaminoheptanedioate + D-Alanine | cytosol | - | SSON_1185 | -
UM4PL: UDP-N-acetylmuramate:L-alanyl-gamma-D-glutamyl-meso-diaminopimelate-D-alanine ligase | L-alanine-D-glutamate-meso-2,6-diaminoheptanedioate-D-alanine + ATP + UDP-N-acetylmuramate => ADP + H+ + Phosphate + UDP-N-acetylmuramoyl-L-alanyl-D-gamma-glutamyl-meso-2,6-diaminopimelate-D-alanine | cytosol | - | SSON_4414 | -
UM4PCP: UDP-N-acetylmuramoyl-L-alanyl-D-gamma-glutamyl-meso-2,6-diaminopimelate-D-alanine L,D-carboxypeptidase | H2O + UDP-N-acetylmuramoyl-L-alanyl-D-gamma-glutamyl-meso-2,6-diaminopimelate-D-alanine => D-Alanine + UDP-N-acetylmuramoyl-L-alanyl-D-gamma-glutamyl-meso-2,6-diaminopimelate | cytosol | - | SSON_1185 | -
AGM4PCPpp: N-Acetyl-D-glucosamine(anhydrous)N-Acetylmuramyl-tetrapeptide L,D-carboxypeptidase (periplasmic) | N-Acetyl-D-glucosamine(anhydrous)N-Acetylmuramyl-tetrapeptide + H2O => D-Alanine + N-Acetyl-D-glucosamine(anhydrous)N-Acetylmuramyl-tripeptide | periplasm | - | - | -
AGM4Pt2pp: GlcNAc-anhMurNAc tetrapeptide transport in via proton symport (periplasm) | N-Acetyl-D-glucosamine(anhydrous)N-Acetylmuramyl-tetrapeptide [periplasm] + H+ [periplasm] => N-Acetyl-D-glucosamine(anhydrous)N-Acetylmuramyl-tetrapeptide [cytosol] + H+ [cytosol] | several | - | SSON_0416 | -
AGM4PA: N-Acetyl-D-glucosamine(anhydrous)N-Acetylmuramyl-tetrapeptide amidase | N-Acetyl-D-glucosamine(anhydrous)N-Acetylmuramyl-tetrapeptide + H2O => L-alanine-D-glutamate-meso-2,6-diaminoheptanedioate-D-alanine + N-Acetyl-D-glucosamine(anhydrous)N-Acetylmuramic acid | cytosol | - | SSON_0118 | -
AGM4PCP: N-Acetyl-D-glucosamine(anhydrous)N-Acetylmuramyl-tetrapeptide L,D-carboxypeptidase | N-Acetyl-D-glucosamine(anhydrous)N-Acetylmuramyl-tetrapeptide + H2O => D-Alanine + N-Acetyl-D-glucosamine(anhydrous)N-Acetylmuramyl-tripeptide | cytosol | - | SSON_1185 | -
AGM4PH: N-Acetyl-D-glucosamine(anhydrous)N-Acetylmuramyl-tetrapeptide beta -1,4-N-acetylglucosaminidase | N-Acetyl-D-glucosamine(anhydrous)N-Acetylmuramyl-tetrapeptide + H2O => N-Acetyl-D-glucosamine + 1,6-anhydrous-N-Acetylmuramyl-tetrapeptide | cytosol | - | SSON_1127 | -
AM4PA: anhydrous-N-Acetylmuramyl-tetrapeptide amidase | 1,6-anhydrous-N-Acetylmuramyl-tetrapeptide + H2O => L-alanine-D-glutamate-meso-2,6-diaminoheptanedioate-D-alanine + 1,6-anhydrous-N-Acetylmuramate | cytosol | - | SSON_0118 | -
AM4PCP: anhydrous-N-Acetylmuramyl-tetrapeptide L,D-carboxypeptidase | 1,6-anhydrous-N-Acetylmuramyl-tetrapeptide + H2O => D-Alanine + 1,6-anhydrous-N-Acetylmuramyl-tripeptide | cytosol | - | SSON_1185 | -
MDDEP3pp: murein D,D-endopeptidase (murein5px4p) (periplasm) | H2O + two disacharide linked murein units, pentapeptide crosslinked tetrapeptide (A2pm->D-ala) (middle of chain) => two linked disacharide pentapeptide and tetrapeptide murein units (uncrosslinked, middle of chain) | periplasm | - | SSON_3330 or SSON_2386 or SSON_2191 | -
MDDEP4pp: murein D,D-endopeptidase (murein4px4px4p) (periplasm) | H2O + three disacharide linked murein units (tetrapeptide crosslinked tetrapeptide (A2pm->D-ala) & tetrapeptide corsslinked tetrapeptide (A2pm->D-ala)) (middle of chain) => three disacharide linked murein units (tetrapeptide crosslinked tetrapeptide (A2pm->D-ala), one uncrosslinked tetrapaptide) (middle of chain) | periplasm | - | SSON_3330 or SSON_2386 or SSON_2191 | -
MLTGY4pp: murein lytic transglycosylase (murein4px4p4p) (periplasm) | three disacharide linked murein units (tetrapeptide crosslinked tetrapeptide (A2pm->D-ala), one uncrosslinked tetrapaptide) (middle of chain) => N-Acetyl-D-glucosamine(anhydrous)N-Acetylmuramyl-tetrapeptide + two disacharide linked murein units, tetrapeptide corsslinked tetrapeptide (A2pm->D-ala) (middle of chain) | periplasm | - | SSON_2845 or SSON_1184 or SSON_3233 or SSON_2641 or SSON_4542 or SSON_2970 | -
MDDEP1pp: murein D,D-endopeptidase (murein4px4p) (periplasm) | H2O + two disacharide linked murein units, tetrapeptide corsslinked tetrapeptide (A2pm->D-ala) (middle of chain) => two linked disacharide tetrapeptide murein units (uncrosslinked, middle of chain) | periplasm | - | SSON_3330 or SSON_2386 or SSON_2191 | -
MLTGY1pp: murein lytic transglycosylase (murein4p4p) (periplasm) | two linked disacharide tetrapeptide murein units (uncrosslinked, middle of chain) => 2 N-Acetyl-D-glucosamine(anhydrous)N-Acetylmuramyl-tetrapeptide | periplasm | - | SSON_2641 or SSON_3233 or SSON_4542 or SSON_2970 or SSON_2845 or SSON_1184 | -
MLDEP1pp: murein L,D-endopeptidase (murein3px3p) (periplasm) | H2O + two disacharide linked murein units, tripeptide crosslinked tripeptide (A2pm->A2pm) (middle of chain) => two linked disacharide tripeptide murein units (uncrosslinked, middle of chain) | periplasm | - | - | -
MLTGY3pp: murein lytic transglycosylase (murein3p3p) (periplasm) | two linked disacharide tripeptide murein units (uncrosslinked, middle of chain) => 2 N-Acetyl-D-glucosamine(anhydrous)N-Acetylmuramyl-tripeptide | periplasm | - | SSON_1184 or SSON_3233 or SSON_2641 or SSON_4542 or SSON_2970 or SSON_2845 | -
MLDEP2pp: murein L,D-endopeptidase (murein5px3p) (periplasm) | H2O + two disacharide linked murein units, pentapeptide corsslinked tripeptide (A2pm->A2pm) (middle of chain) => two linked disacharide pentapeptide and tripeptide murein units (uncrosslinked, middle of chain) | periplasm | - | - | -